AGORA2 Escherichia coli 2846750: Vitamin B2 metabolism
Organism: Escherichia coli 2846750
15 reactions and 19 genes.

1. 3,4-Dihydroxy-2-butanone-4-phosphate synthase (DB4PS), EC 4.1.99.12
   D-ribulose 5-phosphate(2-) => 3,4-dihydroxy-2-butanone 4-phosphate + Formate + proton  (cytosol)
   Genes: 1116126.3.3282_6.peg

2. riboflavin synthase (RBFSa), EC 2.5.1.9
   4-(1-D-Ribitylamino)-5-aminouracil + 3,4-dihydroxy-2-butanone 4-phosphate => 6,7-Dimethyl-8-(1-D-ribityl)lumazine + 2 Water + hydrogenphosphate  (cytosol)
   Genes: 1116126.3.421_8.peg

3. riboflavin synthase (RBFSb), EC 2.5.1.9
   2 6,7-Dimethyl-8-(1-D-ribityl)lumazine => 4-(1-D-Ribitylamino)-5-aminouracil + Riboflavin  (cytosol)
   Genes: 1116126.3.1671_10.peg

4. CTP:riboflavin 5-phosphotransferase (RBF5PT)
   CTP + Riboflavin <=> CDP + FMN + proton  (cytosol)
   Genes: WP_001300387.1

5. FMN Adenylyltransferase (FMNAT), EC 2.7.7.2
   ATP + FMN + proton => Flavin adenine dinucleotide oxidized + Diphosphate  (cytosol)
   Genes: 1116126.3.11_19_17.peg

6. FMN reductase (FMNRx), EC 1.5.1.29
   FMN + proton + Nicotinamide adenine dinucleotide - reduced => Reduced FMN + Nicotinamide adenine dinucleotide  (cytosol)
   Genes: EC2846750_RS04695 or WP_001704912.1

7. Riboflavin Kinase (RBFK), EC 2.7.1.26
   ATP + Riboflavin => ADP + FMN + proton  (cytosol)
   Genes: 1116126.3.11_19_17.peg

8. diaminohydroxyphosphoribosylaminopryrimidine deaminase (25drapp) (DHPPDA2), EC 3.5.4.26
   2,5-Diamino-6-(ribosylamino)-4-(3H)-pyrimidinone 5-phosphate + Water + proton => 5-Amino-6-(5-phosphoribosylamino)uracil + Ammonium  (cytosol)
   Genes: 1116126.3.420_2_5.peg

9. 5-amino-6-(5-phosphoribosylamino)uracil reductase (APRAUR), EC 1.1.1.193
   5-Amino-6-(5-phosphoribosylamino)uracil + proton + Nicotinamide adenine dinucleotide phosphate - reduced => 5-Amino-6-(5-phosphoribitylamino)uracil + Nicotinamide adenine dinucleotide phosphate  (cytosol)
   Genes: 1116126.3.420_2_5.peg

10. pyrimidine phosphatase (PMDPHT), EC 3.1.3.-
   5-Amino-6-(5-phosphoribitylamino)uracil + Water => 4-(1-D-Ribitylamino)-5-aminouracil + hydrogenphosphate  (cytosol)
   Genes: WP_001299673.1

11. Ferroxidase (FERO), EC 1.16.3.1
   4 Fe2+ + 4 proton + O2 => 4 Fe3+ + 2 Water  (cytosol)
   Genes: EC2846750_RS03970

12. GTP cyclohydrolase II (GTPCII), EC 3.5.4.25
   GTP + 3 Water => 2,5-Diamino-6-hydroxy-4-(5-phosphoribosylamino)-pyrimidine + Formate + 2 proton + Diphosphate  (cytosol)
   Genes: 1116126.3.1244.peg

13. diaminohydroxyphosphoribosylaminopyrimidine deaminase (DHPPDA), EC 3.5.4.26
   2,5-Diamino-6-hydroxy-4-(5-phosphoribosylamino)-pyrimidine + Water + proton => 5-Amino-6-(5-phosphoribosylamino)uracil + Ammonium  (cytosol)
   Genes: (EC2846750_RS02115 and EC2846750_RS02115) or (EC2846750_RS15310 or WP_001336279.1)

14. GTP diphosphokinase (GTPDPK), EC 2.7.6.5
   ATP + GTP => AMP + Guanosine 3-diphosphate 5-triphosphate + proton  (cytosol)
   Genes: EC2846750_RS14790 or EC2846750_RS19895 or WP_000226815.1

15. 5-Nucleotidase (dTMP) (NTD5_a), EC 3.1.3.35, 3.1.3.5, 3.1.3.89
   Water + NMN => hydrogenphosphate + N-Ribosylnicotinamide  (cytosol)
   Genes: EC2846750_RS02450 or EC2846750_RS22475